Purine metabolism in Vibrio parahaemolyticus BB22OP
Subsystem of Path2Models BMID000000142183, a genome-scale metabolic model of Vibrio parahaemolyticus BB22OP. It holds 88 reactions and 80 genes.
The model assigns no subsystems; reactions are grouped by the KEGG pathway of their KEGG reaction, so a group may be only a fragment of its pathway. Arrows are two-way because the pipeline did not curate directions.

- pyruvate + ATP <-> H(+) + ADP + phosphoenolpyruvate in the intracellular. ATP:pyruvate 2-O-phosphotransferase (EC 2.7.1.40), encoded by VPBB_0364 or VPBB_1875 or VPBB_A0770 or VPBB_0576 or VPBB_A0343. KEGG R00200.
- H(+) + pyruvate + GTP <-> H(+) + GDP(2-) + phosphoenolpyruvate in the intracellular. GTP:pyruvate 2-O-phosphotransferase (EC 2.7.1.40), encoded by VPBB_0364 or VPBB_1875 or VPBB_A0770 or VPBB_0576. KEGG R00430.
- thioredoxin + GDP(2-) <-> thioredoxin disulfide + H2O + dGDP in the intracellular. 2'-Deoxyguanosine 5'-diphosphate:oxidized-thioredoxin 2'-oxidoreductase (EC 1.17.4.1), encoded by VPBB_1775 or VPBB_1776. KEGG R02019.
- dGDP + ADP <-> ATP + dGMP(2-) in the intracellular. ATP:dGMP phosphotransferase (EC 2.7.4.12, 2.7.4.8), encoded by VPBB_0152. KEGG R02090.
- H2O + dGMP(2-) <-> 2'-deoxyguanosine + phosphate in the intracellular. 2'-Deoxyguanosine 5'-monophosphate phosphohydrolase (EC 3.1.3.2, 3.1.3.31, 3.1.3.5, 3.1.3.6, 3.6.1.11), encoded by VPBB_0717 or VPBB_0884 or VPBB_1131 or VPBB_2380 or VPBB_A0799. KEGG R01968.
- guanine + 2-deoxy-alpha-D-ribose 1-phosphate(2-) <-> 2'-deoxyguanosine + phosphate in the intracellular. Deoxyguanosine:orthophosphate ribosyltransferase (EC 2.4.2.1, 2.4.2.4), encoded by VPBB_2259 or VPBB_A1347. KEGG R01969.
- H2O + dGTP(3-) <-> H(+) + triphosphate(4-) + 2'-deoxyguanosine in the intracellular. dGTP triphosphohydrolase (EC 3.1.5.1), encoded by VPBB_0883. KEGG R01856.
- H(+) + dGMP(2-) + ADP <-> ATP + 2'-deoxyguanosine in the intracellular. ATP:deoxyguanosine 5'-phosphotransferase (EC 2.7.1.113, 2.7.1.74), encoded by VPBB_0717 or VPBB_0884 or VPBB_1131 or VPBB_2380 or VPBB_A0799. KEGG R01967.
- H2O + dGTP(3-) <-> H(+) + diphosphate(3-) + dGMP(2-) in the intracellular. 2'-Deoxyguanosine 5'-triphosphate diphosphohydrolase (EC 3.5.4.25, 3.6.1.-, 3.6.1.19, 3.6.1.23, 3.6.1.55, 3.6.1.56), encoded by VPBB_2441. KEGG R01855.
- H2O + L-glutamine zwitterion + 5-phosphoribosyl diphosphate <-> diphosphate(3-) + 5-phosphonato-D-ribosylaminium(1-) + L-glutamate in the intracellular. 5-phosphoribosylamine:diphosphate phospho-alpha-D-ribosyltransferase (glutamate-amidating) (EC 2.4.2.14), encoded by VPBB_2004. KEGG R01072.
- H2O + 5'-xanthylate(2-) + ATP + L-glutamine zwitterion <-> 2 H(+) + diphosphate(3-) + GMP(3-) + AMP + L-glutamate in the intracellular. Xanthosine-5'-phosphate:L-glutamine amido-ligase (AMP-forming) (EC 6.3.4.1, 6.3.5.2), encoded by VPBB_0588. KEGG R01231.
- H2O + ATP + L-glutamine zwitterion + N(2)-formyl-N(1)-(5-phospho-D-ribosyl)glycinamide(2-) <-> H(+) + 2-(Formamido)-N1-(5-prime-phosphoribosyl)acetamidine + ADP + L-glutamate + phosphate in the intracellular. 5'-Phosphoribosylformylglycinamide:L-glutamine amido-ligase (ADP-forming) (EC 6.3.5.3), encoded by VPBB_0636. KEGG R04463.
- H(+) + ATP + 2-(Formamido)-N1-(5-prime-phosphoribosyl)acetamidine <-> H(+) + 5-amino-1-(5-phosphonato-D-ribosyl)imidazol-3-ium + ADP + phosphate in the intracellular. 2-(Formamido)-N1-(5-phosphoribosyl)acetamidine cyclo-ligase (ADP-forming) (EC 6.3.3.1), encoded by VPBB_2101. KEGG R04208.
- 2 H(+) + 5-carboxylatoamino-1-(5-O-phosphonato-D-ribosyl)imidazole(3-) + ADP + phosphate <-> ATP + 5-amino-1-(5-phosphonato-D-ribosyl)imidazol-3-ium + bicarbonate in the intracellular. 5-amino-1-(5-phospho-D-ribosyl)imidazole:carbon-dioxide ligase (ADP-forming) (EC 6.3.4.18), encoded by VPBB_2869. KEGG R07404.
- 2 H(+) + GMP(3-) + NADPH <-> IMP(2-) + NH4(+) + NADP(+) in the intracellular. inosine-5'-phosphate:NADP+ oxidoreductase (aminating) (EC 1.6.6.8, 1.7.1.7), encoded by VPBB_A1059. KEGG R01134.
- H(+) + IMP(2-) + L-aspartate(1-) + GTP <-> 2 H(+) + GDP(2-) + N(6)-(1,2-dicarboxylatoethyl)-AMP(4-) + phosphate in the intracellular. IMP:L-aspartate ligase (GDP-forming) (EC 6.3.4.4), encoded by VPBB_2662 or VPBB_A0346. KEGG R01135.
- AMP + fumarate(2-) <-> N(6)-(1,2-dicarboxylatoethyl)-AMP(4-) in the intracellular. N6-(1,2-dicarboxyethyl)AMP AMP-lyase (fumarate-forming) (EC 4.3.2.2), encoded by VPBB_1055. KEGG R01083.
- H(+) + GMP(3-) + ATP <-> GDP(2-) + ADP in the intracellular. ATP:GMP phosphotransferase (EC 2.7.4.8), encoded by VPBB_0152. KEGG R00332.
- A 3'-phosphopolynucleotide + phosphate <-> GDP(2-) + A 3'-phosphopolynucleotide in the intracellular. polyribonucleotide:phosphate guanylyltransferase (EC 2.7.7.8), encoded by VPBB_2278. KEGG R00439.
- A 3'-phosphopolynucleotide + phosphate <-> A 3'-phosphopolynucleotide + ADP in the intracellular. polyribonucleotide:phosphate adenylyltransferase (EC 2.7.7.8), encoded by VPBB_2278. KEGG R00437.
- ATP + A 3'-phosphopolynucleotide <-> diphosphate(3-) + A 3'-phosphopolynucleotide in the intracellular. ATP:polynucleotide adenylyltransferase (EC 2.7.7.19, 2.7.7.48, 2.7.7.6), encoded by VPBB_0151 or VPBB_0295 or VPBB_2759 or VPBB_2760. KEGG R00435.
- A 3'-phosphopolynucleotide + GTP <-> diphosphate(3-) + A 3'-phosphopolynucleotide in the intracellular. GTP:RNA guanylyltransferase (DNA-directed) (EC 2.7.7.48, 2.7.7.6), encoded by VPBB_0151 or VPBB_0295 or VPBB_2759 or VPBB_2760. KEGG R00441.
- ATP <-> diphosphate(3-) + 3',5'-cyclic AMP(1-) in the intracellular. ATP diphosphate-lyase (cyclizing; 3',5'-cyclic-AMP-forming) (EC 4.6.1.1), encoded by VPBB_1618 or VPBB_2824. KEGG R00089.
- diphosphate(3-) + DNA <-> dATP + DNA in the intracellular. Deoxyadenosine 5'-triphosphate:DNA deoxynucleotidyltransferase (DNA-directed) (EC 2.7.7.7), encoded by VPBB_0011 or VPBB_0099 or VPBB_0696 or VPBB_1583 or VPBB_1744 or VPBB_1882 or VPBB_1998 or VPBB_2108 or VPBB_2119 or VPBB_2223 or VPBB_2465 or VPBB_2726 or VPBB_A0067 or VPBB_A0733. KEGG R00375.
- thioredoxin + ATP <-> thioredoxin disulfide + H2O + dATP in the intracellular. 2'-Deoxyadenosine 5'-triphosphate:oxydized-thioredoxin 2'-oxidoreductase (EC 1.17.4.2), encoded by VPBB_A0862. KEGG R02014.
- ATP + dADP <-> dATP + ADP in the intracellular. ATP:dADP phosphotransferase (EC 2.7.4.6), encoded by VPBB_0576 or VPBB_0364 or VPBB_1875 or VPBB_A0770. KEGG R01137.
- pyruvate + dATP <-> H(+) + dADP + phosphoenolpyruvate in the intracellular. dATP:pyruvate 2-O-phosphotransferase (EC 2.7.1.40), encoded by VPBB_0364 or VPBB_1875 or VPBB_A0770 or VPBB_0576. KEGG R01138.
- thioredoxin + ADP <-> thioredoxin disulfide + H2O + dADP in the intracellular. 2'-Deoxyadenosine 5'-diphosphate:oxidized-thioredoxin 2'-oxidoreductase (EC 1.17.4.1), encoded by VPBB_1775 or VPBB_1776. KEGG R02017.
- dADP + ADP <-> ATP + dAMP in the intracellular. ATP:dAMP phosphotransferase (EC 2.7.4.11, 2.7.4.3), encoded by VPBB_0780. KEGG R01547.
- H2O + dAMP <-> 2'-deoxyadenosine + phosphate in the intracellular. 2'-Deoxyadenosine 5'-monophosphate phosphohydrolase (EC 3.1.3.5), encoded by VPBB_0717 or VPBB_0884 or VPBB_1131 or VPBB_2380 or VPBB_A0799. KEGG R02088.
- H(+) + H2O + 2'-deoxyadenosine <-> NH4(+) + 2'-deoxyinosine in the intracellular. Deoxyadenosine aminohydrolase (EC 3.5.4.17, 3.5.4.4), encoded by VPBB_0106 or VPBB_A1173. KEGG R02556.
- hypoxanthine + 2-deoxy-alpha-D-ribose 1-phosphate(2-) <-> phosphate + 2'-deoxyinosine in the intracellular. Deoxyinosine:orthophosphate ribosyltransferase (EC 2.4.2.1, 2.4.2.4), encoded by VPBB_2259 or VPBB_A1347. KEGG R02748.
- H(+) + H2O + adenosine <-> NH4(+) + inosine in the intracellular. Adenosine aminohydrolase (EC 3.5.4.4), encoded by VPBB_0106 or VPBB_A1173. KEGG R01560.
- H(+) + IMP(2-) + ADP <-> ATP + inosine in the intracellular. ATP:inosine 5'-phosphotransferase (EC 2.7.1.73), encoded by VPBB_1059 or VPBB_A0781. KEGG R01131.
- inosine + phosphate <-> IMP(2-) + H2O in the intracellular. Inosine 5'-monophosphate phosphohydrolase (EC 3.1.3.1, 3.1.3.31, 3.1.3.5), encoded by VPBB_0717 or VPBB_0884 or VPBB_1131 or VPBB_2380 or VPBB_A0799. KEGG R01126.
- H(+) + NADH(2-) + 5'-xanthylate(2-) <-> IMP(2-) + H2O + NAD(+) in the intracellular. IMP:NAD+ oxidoreductase (EC 1.1.1.205), encoded by VPBB_0587. KEGG R01130.
- hypoxanthine + 5-phosphoribosyl diphosphate <-> diphosphate(3-) + IMP(2-) in the intracellular. IMP:diphosphate phospho-D-ribosyltransferase (EC 2.4.2.8), encoded by VPBB_2337. KEGG R01132.
- H2O + ITP(3-) <-> H(+) + diphosphate(3-) + IMP(2-) in the intracellular. Inosine 5'-triphosphate pyrophosphohydrolase (EC 3.6.1.-, 3.6.1.19, 3.6.1.8), encoded by VPBB_2387 or VPBB_2441. KEGG R00720.
- IMP(2-) + H2O <-> 5-formamido-1-(5-phospho-D-ribosyl)imidazole-4-carboxamide(2-) in the intracellular. IMP 1,2-hydrolase (decyclizing) (EC 2.1.2.3, 3.5.4.10), encoded by VPBB_2746. KEGG R01127.
- 10-formyltetrahydrofolate(2-) + 5-amino-1-(5-phospho-D-ribosyl)imidazole-4-carboxamide(2-) <-> 5-formamido-1-(5-phospho-D-ribosyl)imidazole-4-carboxamide(2-) + (6S)-5,6,7,8-tetrahydrofolate in the intracellular. 10-Formyltetrahydrofolate:5'-phosphoribosyl-5-amino-4-imidazolecarboxamide formyltransferase (EC 2.1.2.3), encoded by VPBB_2746 or VPBB_1221 or VPBB_2102 or VPBB_A0780. KEGG R04560.
- ATP + 5-amino-1-(5-phospho-D-ribosyl)imidazole-4-carboxamide(2-) + formate <-> 5-formamido-1-(5-phospho-D-ribosyl)imidazole-4-carboxamide(2-) + ADP + phosphate in the intracellular. 5-formaminoimidazole-4-carboxamide-1-beta-D-ribofuranosyl 5'-monophosphate synthetase (EC 6.3.4.-), encoded by VPBB_2746. KEGG R06975.
- H(+) + N(2)-formyl-N(1)-(5-phospho-D-ribosyl)glycinamide(2-) + (6S)-5,6,7,8-tetrahydrofolate <-> 10-formyltetrahydrofolate(2-) + N(1)-(5-phospho-D-ribosyl)glycinamide(1-) in the intracellular. 10-Formyltetrahydrofolate:5'-phosphoribosylglycinamide formyltransferase (EC 2.1.2.2), encoded by VPBB_1221 or VPBB_2102 or VPBB_2746 or VPBB_A0780. KEGG R04325.
- H(+) + N(1)-(5-phospho-D-ribosyl)glycinamide(1-) + ADP + phosphate <-> glycine + ATP + 5-phosphonato-D-ribosylaminium(1-) in the intracellular. 5-Phospho-D-ribosylamine:glycine ligase (ADP-forming) (EC 6.3.4.13), encoded by VPBB_2747. KEGG R04144.
- hypoxanthine + D-ribose 5-phosphate <-> IMP(2-) + H2O in the intracellular. 5'-Inosinate phosphoribohydrolase (EC 3.2.2.12), encoded by VPBB_2337. KEGG R01128.
- adenine + 5-phosphoribosyl diphosphate <-> diphosphate(3-) + AMP in the intracellular. AMP:diphosphate phospho-D-ribosyltransferase (EC 2.4.2.7, 2.4.2.8), encoded by VPBB_1999. KEGG R00190.
- 2 H(+) + diphosphate(3-) + GMP(3-) + AMP <-> NH4(+) + 5'-xanthylate(2-) + ATP in the intracellular. Xanthosine-5'-phosphate:ammonia ligase (AMP-forming) (EC 6.3.4.1, 6.3.5.2), encoded by VPBB_0588. KEGG R01230.
- 9H-xanthine + 5-phosphoribosyl diphosphate <-> diphosphate(3-) + 5'-xanthylate(2-) in the intracellular. XMP:pyrophosphate phosphoribosyltransferase (EC 2.4.2.22, 2.4.2.8), encoded by VPBB_2337 or VPBB_0643. KEGG R02142.
- guanine + 5-phosphoribosyl diphosphate <-> diphosphate(3-) + GMP(3-) in the intracellular. GMP:diphosphate 5-phospho-alpha-D-ribosyltransferase (EC 2.4.2.22, 2.4.2.7, 2.4.2.8), encoded by VPBB_2337 or VPBB_0643 or VPBB_1999. KEGG R01229.
- guanosine + phosphate <-> GMP(3-) + H2O in the intracellular. Guanosine 5'-monophosphate phosphohydrolase (EC 3.1.3.1, 3.1.3.2, 3.1.3.25, 3.1.3.31, 3.1.3.5, 3.1.3.6, 3.6.1.11), encoded by VPBB_0717 or VPBB_0884 or VPBB_1131 or VPBB_2380 or VPBB_A0799. KEGG R01227.
- H(+) + GMP(3-) + ADP <-> ATP + guanosine in the intracellular. ATP:guanosine 5'-phosphotransferase (EC 2.7.1.73), encoded by VPBB_1059 or VPBB_A0781. KEGG R01228.
- guanine + alpha-D-ribose 1-phosphate(2-) <-> guanosine + phosphate in the intracellular. guanosine:phosphate alpha-D-ribosyltransferase (EC 2.4.2.1, 2.4.2.15), encoded by VPBB_2259 or VPBB_A1347. KEGG R02147.
- H2O + GTP <-> H(+) + diphosphate(3-) + GMP(3-) in the intracellular. GTP diphosphohydrolase (diphosphate-forming) (EC 3.5.4.25, 3.6.1.19, 3.6.1.55, 3.6.1.8, 3.6.1.9), encoded by VPBB_2387 or VPBB_2441. KEGG R00426.
- diphosphate(3-) + DNA <-> dGTP(3-) + DNA in the intracellular. Deoxyguanosine 5'-triphosphate:DNA deoxynucleotidyltransferase (DNA-directed) (EC 2.7.7.7), encoded by VPBB_0011 or VPBB_0099 or VPBB_0696 or VPBB_1583 or VPBB_1744 or VPBB_1882 or VPBB_1998 or VPBB_2108 or VPBB_2119 or VPBB_2223 or VPBB_2465 or VPBB_2726 or VPBB_A0067 or VPBB_A0733. KEGG R00376.
- H(+) + ATP + dGDP <-> dGTP(3-) + ADP in the intracellular. ATP:dGDP phosphotransferase (EC 2.7.4.6), encoded by VPBB_0576 or VPBB_0364 or VPBB_1875 or VPBB_A0770. KEGG R01857.
- thioredoxin + GTP <-> thioredoxin disulfide + H2O + dGTP(3-) in the intracellular. 2'-Deoxyguanosine 5'-triphosphate:oxydized-thioredoxin 2'-oxidoreductase (EC 1.17.4.2), encoded by VPBB_A0862. KEGG R02020.
- pyruvate + dGTP(3-) <-> H(+) + dGDP + phosphoenolpyruvate in the intracellular. dGTP:pyruvate 2-O-phosphotransferase (EC 2.7.1.40), encoded by VPBB_0364 or VPBB_1875 or VPBB_A0770 or VPBB_0576. KEGG R01858.
- H(+) + ATP + sulfate <-> diphosphate(3-) + adenosine 5'-phosphosulfate in the intracellular. ATP:sulfate adenylyltransferase (EC 2.7.7.4), encoded by VPBB_0305 or VPBB_0306. KEGG R00529.
- H(+) + 3'-phosphoadenosine-5'-phosphosulfate + ADP <-> adenosine 5'-phosphosulfate + ATP in the intracellular. ATP:adenylylsulfate 3'-phosphotransferase (EC 2.7.1.25), encoded by VPBB_0308 or VPBB_0134. KEGG R00509.
- H(+) + diphosphate(3-) + 5'-xanthylate(2-) <-> XTP(3-) + H2O in the intracellular. XTP pyrophosphohydrolase (EC 3.6.1.-, 3.6.1.19), encoded by VPBB_2441. KEGG R02720.
- H2O + ATP <-> H(+) + diphosphate(3-) + AMP in the intracellular. ATP diphosphohydrolase (diphosphate-forming) (EC 3.6.1.8, 6.5.1.1, 6.5.1.3), encoded by VPBB_2387. KEGG R00087.
- dITP + H2O <-> H(+) + diphosphate(3-) + dIMP in the intracellular. 2'-Deoxyinosine-5'-triphosphate pyrophosphohydrolase (EC 3.6.1.-, 3.6.1.19), encoded by VPBB_2441. KEGG R03531.
- diphosphate(3-) + 3',5'-cyclic GMP(1-) <-> GTP in the intracellular. GTP diphosphate-lyase (cyclizing; 3',5'-cyclic-GMP-forming) (EC 4.6.1.1, 4.6.1.2), encoded by VPBB_1618 or VPBB_2824. KEGG R00434.
- 5-phosphoribosyl diphosphate + 5-amino-4-imidazolecarboxyamide <-> diphosphate(3-) + 5-amino-1-(5-phospho-D-ribosyl)imidazole-4-carboxamide(2-) in the intracellular. 1-(5'-Phosphoribosyl)-5-amino-4-imidazolecarboxamide:pyrophosphate phosphoribosyltransferase (EC 2.4.2.7), encoded by VPBB_1999. KEGG R04378.
- (2S)-2-[5-amino-1-(5-O-phosphonato-beta-D-ribosyl)imidazole-4-carboxamido]succinate <-> 5-amino-1-(5-phospho-D-ribosyl)imidazole-4-carboxamide(2-) + fumarate(2-) in the intracellular. 1-(5'-Phosphoribosyl)-5-amino-4-(N-succinocarboxamide)-imidazole AMP-lyase (EC 4.3.2.2), encoded by VPBB_1055. KEGG R04559.
- H2O + 5'-xanthylate(2-) <-> xanthosine + phosphate in the intracellular. Xanthosine 5'-phosphate phosphohydrolase (EC 3.1.3.5), encoded by VPBB_0717 or VPBB_0884 or VPBB_1131 or VPBB_2380 or VPBB_A0799. KEGG R02719.
- 9H-xanthine + alpha-D-ribose 1-phosphate(2-) <-> xanthosine + phosphate in the intracellular. Xanthosine:orthophosphate ribosyltransferase (EC 2.4.2.-, 2.4.2.1), encoded by VPBB_2259 or VPBB_A1347 or VPBB_0061. KEGG R02297.
- hypoxanthine + alpha-D-ribose 1-phosphate(2-) <-> inosine + phosphate in the intracellular. inosine:phosphate alpha-D-ribosyltransferase (EC 2.4.2.1, 2.4.2.15, 2.4.2.44), encoded by VPBB_2259 or VPBB_A1347. KEGG R01863.
- adenine + 2-deoxy-alpha-D-ribose 1-phosphate(2-) <-> 2'-deoxyadenosine + phosphate in the intracellular. Deoxyadenosine:orthophosphate ribosyltransferase (EC 2.4.2.1, 2.4.2.4), encoded by VPBB_2259 or VPBB_A1347. KEGG R02557.
- H(+) + dAMP + ADP <-> ATP + 2'-deoxyadenosine in the intracellular. ATP:deoxyadenosine 5'-phosphotransferase (EC 2.7.1.74, 2.7.1.76), encoded by VPBB_0717 or VPBB_0884 or VPBB_1131 or VPBB_2380 or VPBB_A0799. KEGG R02089.
- H(+) + GTP + ADP <-> ATP + GDP(2-) in the intracellular. ATP:GDP phosphotransferase (EC 2.7.4.6, 2.7.4.8), encoded by VPBB_0576 or VPBB_0364 or VPBB_1875 or VPBB_A0770. KEGG R00330.
- H(+) + AMP + 5-phosphoribosyl diphosphate <-> ATP + D-ribose 5-phosphate in the intracellular. ATP:D-ribose-5-phosphate diphosphotransferase (EC 2.7.6.1), encoded by VPBB_0708. KEGG R01049.
- alpha-D-ribose 1-phosphate(2-) <-> D-ribose 5-phosphate in the intracellular. D-Ribose 1,5-phosphomutase (EC 5.4.2.2, 5.4.2.7), encoded by VPBB_2260 or VPBB_0796. KEGG R01057.
- H2O + ADP-D-ribose <-> 2 H(+) + AMP + D-ribose 5-phosphate in the intracellular. ADP-ribose ribophosphohydrolase (EC 3.6.1.-, 3.6.1.13, 3.6.1.21, 3.6.1.53), encoded by VPBB_0409 or VPBB_A0919 or VPBB_0135. KEGG R01054.
- H(+) + (2S)-2-[5-amino-1-(5-O-phosphonato-beta-D-ribosyl)imidazole-4-carboxamido]succinate + ADP + phosphate <-> ATP + L-aspartate(1-) + 5-amino-1-(5-phosphonato-D-ribosyl)imidazole-4-carboxylate in the intracellular. 1-(5-Phosphoribosyl)-5-amino-4-carboxyimidazole:L-aspartate ligase (ADP-forming) (EC 6.3.2.6), encoded by VPBB_1187. KEGG R04591.
- ATP + ADP <-> ATP + ADP in the intracellular. ATP:ADP phosphatransferase (EC 2.4.2.12, 2.7.4.6, 3.6.4.10), encoded by VPBB_0576 or VPBB_0364 or VPBB_1875 or VPBB_A0770. KEGG R00124.
- AMP + ATP <-> 2 ADP in the intracellular. ATP:AMP phosphotransferase (EC 2.7.4.3), encoded by VPBB_0780. KEGG R00127.
- H(+) + ATP + IDP <-> ITP(3-) + ADP in the intracellular. ATP:IDP phosphotransferase (EC 2.7.4.6), encoded by VPBB_0576. KEGG R00722.
- 2 H(+) + guanosine 3',5'-bis(diphosphate) + phosphate <-> H(+) + guanosine 3'-diphosphate 5'-triphosphate + H2O in the intracellular. guanosine 3'-diphosphate 5'-triphosphate 5'-phosphohydrolase (EC 3.6.1.11, 3.6.1.40), encoded by VPBB_0546 or VPBB_2836. KEGG R03409.
- H(+) + AMP + guanosine 3'-diphosphate 5'-triphosphate <-> ATP + GTP in the intracellular. ATP:GTP 3'-diphosphotransferase (EC 2.7.6.5), encoded by VPBB_2388. KEGG R00429.
- 2 H(+) + 2 ADP <-> P(1),P(4)-bis(5'-adenosyl) tetraphosphate(4-) + H2O in the intracellular. P1,P4-bis(5'-adenosyl)-tetraphosphate nucleotidebisphosphohydrolase (EC 3.6.1.41), encoded by VPBB_0343. KEGG R00125.
- H2O + 2',3'-cyclic GMP <-> H(+) + 3'-GMP in the intracellular. 2',3'-Cyclic GMP 3'-nucleotidohydrolase (EC 3.1.4.16), encoded by VPBB_0303. KEGG R05135.
- H2O + 2',3'-cyclic AMP <-> H(+) + 3'-AMP in the intracellular. 2',3'-Cyclic AMP 3'-nucleotidohydrolase (EC 3.1.4.16), encoded by VPBB_0303. KEGG R03537.
- H2O + ATP <-> H(+) + ADP + phosphate in the intracellular. ATP phosphohydrolase (EC 3.6.3.6), encoded by VPBB_2387. KEGG R00086.
- dIDP + ATP <-> dITP + ADP in the intracellular. ATP:dIDP phosphotransferase (EC 2.7.4.6), encoded by VPBB_0576. KEGG R03530.
- H(+) + AMP + ADP <-> adenosine + ATP in the intracellular. ATP:adenosine 5'-phosphotransferase (EC 2.7.1.20, 2.7.1.74), encoded by VPBB_0717 or VPBB_0884 or VPBB_1131 or VPBB_2380 or VPBB_A0799. KEGG R00185.
- adenosine + phosphate <-> AMP + H2O in the intracellular. Adenosine 5'-monophosphate phosphohydrolase (EC 3.1.3.1, 3.1.3.2, 3.1.3.31, 3.1.3.5, 3.1.3.6, 3.6.1.11, 3.6.1.5, 3.6.1.9), encoded by VPBB_0717 or VPBB_0884 or VPBB_1131 or VPBB_2380 or VPBB_A0799. KEGG R00183.
- adenosine + phosphate <-> adenine + alpha-D-ribose 1-phosphate(2-) in the intracellular. Adenosine:phosphate alpha-D-ribosyltransferase (EC 2.4.2.1, 2.4.2.28), encoded by VPBB_2259 or VPBB_A1347. KEGG R01561.
- H2O + adenosine <-> adenine + beta-D-ribose in the intracellular. Adenosine ribohydrolase (EC 3.2.2.1, 3.2.2.7, 3.2.2.8), encoded by VPBB_2259 or VPBB_A1347. KEGG R01245.

Genes: VPBB_0364, VPBB_1875, VPBB_A0770, VPBB_0576, VPBB_A0343, VPBB_0708, VPBB_2260, VPBB_0796, VPBB_1775, VPBB_1776, VPBB_2004, VPBB_2747, VPBB_1221, VPBB_2102, VPBB_2746, VPBB_A0780, VPBB_2101, VPBB_1055, VPBB_1187, VPBB_2278, VPBB_1618, VPBB_2824, VPBB_0151, VPBB_0295, VPBB_2759, VPBB_2760, VPBB_A0862, VPBB_0011, VPBB_0099, VPBB_0696, VPBB_1583, VPBB_1744, VPBB_1882, VPBB_1998, VPBB_2108, VPBB_2119, VPBB_2223, VPBB_2465, VPBB_2726, VPBB_A0067, VPBB_A0733, VPBB_0780, VPBB_2662, VPBB_A0346, VPBB_0717, VPBB_0884, VPBB_1131, VPBB_2380, VPBB_A0799, VPBB_1999, VPBB_0106, VPBB_A1173, VPBB_2259, VPBB_A1347, VPBB_0061, VPBB_1059, VPBB_A0781, VPBB_A1059, VPBB_0587, VPBB_0588, VPBB_2337, VPBB_0643, VPBB_0152, VPBB_0546, VPBB_2836, VPBB_2388, VPBB_0343, VPBB_0305, VPBB_0306, VPBB_0308, VPBB_0134, VPBB_0636, VPBB_2387, VPBB_2441, VPBB_0303, VPBB_0883, VPBB_0409, VPBB_A0919, VPBB_0135, VPBB_2869